A KEGG organism pathway
Organism: Candidatus Pelagibacter giovannonii (Prokaryotes > Bacteria > Alphaproteobacteria > Pelagibacter) (part 2 of 2)
Projected from a reference pathway through KEGG orthologs, so not all of it need apply to this organism.

[Reaction sequence 19 (genes listed for only part of it)]
4) beta-Cryptoxanthin <=> Zeaxanthin. Reaction R07559. No gene is listed for this step.

[Further reactions]
* Acetyl-CoA <=> Acetoacetyl-CoA. 2 Acetyl-CoA <=> CoA + Acetoacetyl-CoA (R00238, EC 2.3.1.9). Catalysed by acetyl-CoA C-acetyltransferase: E5R92_04165.
* 2-Phosphoglycolate <=> Glycolate. 2-Phosphoglycolate + H2O <=> Glycolate + Orthophosphate (R01334, EC 3.1.3.18). Catalysed by phosphoglycolate phosphatase: E5R92_00250.
* Glycine <=> L-Serine. 5,10-Methylenetetrahydrofolate + Glycine + H2O <=> Tetrahydrofolate + L-Serine (R00945, EC 2.1.2.1). Catalysed by glycine hydroxymethyltransferase: E5R92_00800.
* D-Glycerate <=> 3-Phospho-D-glycerate. ATP + D-Glycerate <=> ADP + 3-Phospho-D-glycerate (R01514, EC 2.7.1.31). Catalysed by D-glycerate 3-kinase: E5R92_02870.
* Glycine <=> Ammonia. Glycine + Tetrahydrofolate + NAD+ <=> 5,10-Methylenetetrahydrofolate + Ammonia + CO2 + NADH + H+ (R01221, EC 1.4.1.27). Catalysed by glycine cleavage system P protein (glycine dehydrogenase): gcvP (E5R92_02730); dihydrolipoyl dehydrogenase: lpdA (E5R92_05150); glycine cleavage system T protein (aminomethyltransferase): gcvT (E5R92_02740), E5R92_06735; glycine cleavage system H protein: gcvH (E5R92_02735).
* Demethylmenaquinol <=> Menaquinol. Demethylmenaquinol + S-Adenosyl-L-methionine <=> Menaquinol + S-Adenosyl-L-homocysteine (R09736, EC 2.1.1.163). Catalysed by demethylmenaquinone methyltransferase / 2-methoxy-6-polyprenyl-1,4-benzoquinol methylase: ubiE.
* D-Mannose 6-phosphate <=> D-Mannose 1-phosphate (R01818, EC 5.4.2.8). Catalysed by phosphomannomutase / phosphoglucomutase: E5R92_00210.
* D-Mannose 1-phosphate <=> GDP-mannose. GTP + D-Mannose 1-phosphate <=> Diphosphate + GDP-mannose (R00885, EC 2.7.7.13). Catalysed by mannose-1-phosphate guanylyltransferase: E5R92_01230.
* Anthraniloyl-CoA <=> 2-Methylquinolin-4-ol. Anthraniloyl-CoA + 2 Malonyl-CoA <=> 2-Methylquinolin-4-ol + 3 CO2 + 3 CoA (R12049, EC 2.3.1.-). Catalysed by acyl carrier protein: E5R92_02525.
* Indoleglycerol phosphate <=> Indole. Indoleglycerol phosphate <=> Indole + D-Glyceraldehyde 3-phosphate (R02340, EC 4.2.1.20). Catalysed by tryptophan synthase alpha chain: trpA; tryptophan synthase beta chain: trpB.
* L-Methionine <=> S-Adenosyl-L-methionine. Orthophosphate + Diphosphate + S-Adenosyl-L-methionine <=> ATP + L-Methionine + H2O (R00177, EC 2.5.1.6). Catalysed by S-adenosylmethionine synthetase: E5R92_04375.
* delta-Carotene <=> alpha-Carotene (R06962, EC 5.5.1.19). Catalysed by lycopene beta-cyclase: E5R92_05680.
* L-Arogenate <=> L-Tyrosine. L-Arogenate + NAD+ <=> L-Tyrosine + CO2 + NADH + H+ (R00732, EC 1.3.1.43). Catalysed by cyclohexadieny/prephenate dehydrogenase: E5R92_05250.
* L-Arogenate <=> L-Phenylalanine. L-Arogenate <=> L-Phenylalanine + H2O + CO2 (R00691, EC 4.2.1.51, 4.2.1.91). Catalysed by cyclohexadienyl dehydratase: E5R92_00700; prephenate dehydratase: E5R92_03645.
* L-Glutamate + L-Cysteine => gamma-L-Glutamyl-L-cysteine. ATP + L-Glutamate + L-Cysteine <=> ADP + Orthophosphate + gamma-L-Glutamyl-L-cysteine (R00894, EC 6.3.2.2). Catalysed by glutamate---cysteine ligase: E5R92_02575.
* trans,trans-Farnesyl diphosphate <=> di-trans,poly-cis-Undecaprenyl diphosphate. trans,trans-Farnesyl diphosphate + 8 Isopentenyl diphosphate <=> di-trans,poly-cis-Undecaprenyl diphosphate + 8 Diphosphate (R06447, EC 2.5.1.31). Catalysed by undecaprenyl diphosphate synthase: uppS (E5R92_01440).
* trans,trans-Farnesyl diphosphate <=> all-trans-Octaprenyl diphosphate. trans,trans-Farnesyl diphosphate + 5 Isopentenyl diphosphate <=> all-trans-Octaprenyl diphosphate + 5 Diphosphate (R09248, EC 2.5.1.90). Catalysed by octaprenyl-diphosphate synthase: E5R92_02985.
* Acyl-carrier protein + Malonyl-CoA <=> Malonyl-[acyl-carrier protein]. Malonyl-CoA + Acyl-carrier protein <=> CoA + Malonyl-[acyl-carrier protein] (R01626, EC 2.3.1.39). Catalysed by [acyl-carrier-protein] S-malonyltransferase: fabD (E5R92_02535).
* Acetyl-CoA <=> Malonyl-CoA. ATP + Acetyl-CoA + HCO3- <=> ADP + Orthophosphate + Malonyl-CoA (R00742, EC 6.4.1.2). Catalysed by acetyl-CoA carboxylase, biotin carboxylase subunit: accC (E5R92_02435); acetyl-CoA carboxylase carboxyl transferase subunit alpha: E5R92_03620; acetyl-CoA carboxylase carboxyl transferase subunit beta: E5R92_03745; acetyl-CoA carboxylase biotin carboxyl carrier protein: E5R92_02430.
* Acetaldehyde <=> Acetate. Acetaldehyde + NAD+ + H2O <=> Acetate + NADH + H+ (R00710, EC 1.2.1.3). Catalysed by aldehyde dehydrogenase (NAD+): E5R92_01665, E5R92_06610.
* Acetate <=> Acetyl-CoA. ATP + Acetate + CoA <=> AMP + Diphosphate + Acetyl-CoA (R00235, EC 6.2.1.1). Catalysed by acetyl-CoA synthetase: acs (E5R92_04745).
* Acetaldehyde <=> Acetate. Acetaldehyde + NADP+ + H2O <=> Acetate + NADPH + H+ (R00711, EC 1.2.1.-). Catalysed by aldehyde dehydrogenase: E5R92_02295.
* Malonyl-CoA <=> Dodecanoyl-[acyl-carrier protein]. Malonyl-CoA + Acetyl-CoA <=> Dodecanoyl-[acyl-carrier protein] (R11671). Catalysed by 3-oxoacyl-[acyl-carrier protein] reductase: fabG (E5R92_02530); enoyl-[acyl-carrier protein] reductase I: E5R92_04340; [acyl-carrier-protein] S-malonyltransferase: fabD.
* L-Aspartate <=> Oxaloacetate. L-Aspartate + 2-Oxoglutarate <=> Oxaloacetate + L-Glutamate (R00355, EC 2.6.1.1). Catalysed by aspartate aminotransferase: E5R92_04935, E5R92_05900.
* Pyruvate <=> Acetyl-CoA. Pyruvate + CoA + NAD+ <=> Acetyl-CoA + CO2 + NADH + H+ (R00209, EC 1.2.1.104). Catalysed by pyruvate dehydrogenase E1 component: aceE (E5R92_04160); dihydrolipoyl dehydrogenase: lpdA; pyruvate dehydrogenase E2 component (dihydrolipoyllysine-residue acetyltransferase): E5R92_04155.
* L-Tyrosine <=> 3-(4-Hydroxyphenyl)pyruvate. L-Tyrosine + 2-Oxoglutarate <=> 3-(4-Hydroxyphenyl)pyruvate + L-Glutamate (R00734, EC 2.6.1.1, 2.6.1.9). Catalysed by aspartate aminotransferase: E5R92_04935, E5R92_05900; histidinol-phosphate aminotransferase: E5R92_05245.
* all-trans-Neurosporene <=> beta-Zeacarotene (R04801, EC 5.5.1.19). Catalysed by lycopene beta-cyclase: E5R92_05680.
* Dimethylallyl diphosphate <=> tRNA containing 6-isopentenyladenosine. Dimethylallyl diphosphate + tRNA adenine <=> Diphosphate + tRNA containing 6-isopentenyladenosine (R01122, EC 2.5.1.75). Catalysed by tRNA dimethylallyltransferase: miaA (E5R92_06360).
* Dimethylallyl diphosphate <=> 1-Hydroxy-2-methyl-2-butenyl 4-diphosphate. Dimethylallyl diphosphate + 2 Oxidized ferredoxin + H2O <=> 1-Hydroxy-2-methyl-2-butenyl 4-diphosphate + 2 Reduced ferredoxin + 2 H+ (R08210, EC 1.17.7.4). Catalysed by 4-hydroxy-3-methylbut-2-en-1-yl diphosphate reductase: ispH.
* Menaquinone <=> Menaquinol. Menaquinone + H+ + NADH <=> Menaquinol + NAD+ (R02964, EC 1.6.5.2). Catalysed by NAD(P)H dehydrogenase (quinone): E5R92_06925.
* Phylloquinol <=> Phylloquinone. Phylloquinone + NADH + H+ <=> Phylloquinol + NAD+ (R03816, EC 1.6.5.2). Catalysed by NAD(P)H dehydrogenase (quinone): E5R92_06925.
* 2-Oxoglutarate <=> Succinyl-CoA. 2-Oxoglutarate + CoA + NAD+ <=> Succinyl-CoA + CO2 + NADH + H+ (R08549, EC 1.2.1.105). Catalysed by 2-oxoglutarate dehydrogenase E1 component: E5R92_05140; dihydrolipoyl dehydrogenase: lpdA; 2-oxoglutarate dehydrogenase E2 component (dihydrolipoamide succinyltransferase): odhB (E5R92_05145).
* L-Glutamate <=> 2-Oxoglutarate. 2 L-Glutamate + NADP+ <=> L-Glutamine + 2-Oxoglutarate + NADPH + H+ (R00114, EC 1.4.1.13). Catalysed by glutamate synthase (NADPH) large chain: gltB (E5R92_04135); glutamate synthase (NADPH) small chain: E5R92_04140.
* L-Glutamate <=> L-Glutamyl 5-phosphate. ATP + L-Glutamate <=> ADP + L-Glutamyl 5-phosphate (R00239, EC 2.7.2.11). Catalysed by glutamate 5-kinase: E5R92_05210.
* L-Glutamate <=> N-Acetyl-L-glutamate. Acetyl-CoA + L-Glutamate <=> CoA + N-Acetyl-L-glutamate (R00259, EC 2.3.1.1). Catalysed by glutamate N-acetyltransferase / amino-acid N-acetyltransferase: argJ (E5R92_03610).
* N-Acetyl-L-glutamate <=> N-Acetyl-L-glutamate 5-phosphate. ATP + N-Acetyl-L-glutamate <=> ADP + N-Acetyl-L-glutamate 5-phosphate (R02649, EC 2.7.2.8). Catalysed by acetylglutamate kinase: argB (E5R92_03955).
* Uroporphyrinogen I <=> Coproporphyrinogen I. Uroporphyrinogen I <=> Coproporphyrinogen I + 4 CO2 (R04972, EC 4.1.1.37). Catalysed by uroporphyrinogen decarboxylase: E5R92_04580.
* Heme <=> Heme O. Heme + H2O + trans,trans-Farnesyl diphosphate <=> Heme O + Diphosphate (R07411, EC 2.5.1.141). Catalysed by heme o synthase: E5R92_05625.
* Heme O <=> Heme A. Heme O + H2O + 2 Acceptor <=> Heme A + 2 Reduced acceptor (R07412, EC 1.17.99.9). Catalysed by heme a synthase: E5R92_00885.
* 3-Phospho-D-glycerate <=> 3-Phospho-D-glyceroyl phosphate. ATP + 3-Phospho-D-glycerate <=> ADP + 3-Phospho-D-glyceroyl phosphate (R01512, EC 2.7.2.3). Catalysed by phosphoglycerate kinase: E5R92_03135.
* 3-Phospho-D-glycerate <=> 3-Phosphonooxypyruvate. 3-Phospho-D-glycerate + NAD+ <=> 3-Phosphonooxypyruvate + NADH + H+ (R01513, EC 1.1.1.95). Catalysed by D-3-phosphoglycerate dehydrogenase / 2-oxoglutarate reductase: E5R92_01715.
* L-Cystathionine <=> L-Homocysteine. L-Cystathionine + H2O <=> L-Homocysteine + Ammonia + Pyruvate (R01286, EC 4.4.1.13). Catalysed by cysteine-S-conjugate beta-lyase: E5R92_01840.
* 2-(2'-Methylthio)ethylmalic acid <=> 3-(2'-Methylthio)ethylmalic acid (R08620, EC 4.2.1.170). Catalysed by 3-isopropylmalate/(R)-2-methylmalate dehydratase large subunit: leuC.
* 2-Oxo-5-methylthiopentanoic acid <=> Homomethionine. 2-Oxo-5-methylthiopentanoic acid + L-Amino acid <=> Homomethionine + 2-Oxo acid (R08622, EC 2.6.1.-). Catalysed by branched-chain amino acid aminotransferase: E5R92_05865.
* 2-Phospho-D-glycerate <=> Phosphoenolpyruvate. 2-Phospho-D-glycerate <=> Phosphoenolpyruvate + H2O (R00658, EC 4.2.1.11). Catalysed by enolase 1/2/3: E5R92_01335.
* 2-Phospho-D-glycerate <=> 3-Phospho-D-glycerate (R01518, EC 5.4.2.11). Catalysed by 2,3-bisphosphoglycerate-dependent phosphoglycerate mutase: E5R92_05355.
* Ammonia <=> L-Glutamine. L-Glutamine + H2O <=> L-Glutamate + Ammonia (R00256, EC 3.5.1.2, 6.3.5.5). Catalysed by carbamoyl-phosphate synthase large subunit: carB; carbamoyl-phosphate synthase small subunit: carA; phosphoribosylformylglycinamidine synthase subunit PurQ / glutaminase: purQ (E5R92_00310).
* Links D-Glyceraldehyde and D-Glycerate. D-Glyceraldehyde + NAD+ + H2O <=> D-Glycerate + NADH + H+ (R01752, EC 1.2.1.3). Catalysed by aldehyde dehydrogenase (NAD+): E5R92_01665, E5R92_06610.
* CDP-diacylglycerol <=> Phosphatidylserine. CDP-diacylglycerol + L-Serine <=> CMP + Phosphatidylserine (R01800, EC 2.7.8.8). Catalysed by CDP-diacylglycerol---serine O-phosphatidyltransferase: pssA (E5R92_02840).
* Phosphatidylserine <=> Phosphatidylethanolamine. Phosphatidylserine <=> Phosphatidylethanolamine + CO2 (R02055, EC 4.1.1.65). Catalysed by phosphatidylserine decarboxylase: E5R92_02845.
* Phosphatidate <=> CDP-diacylglycerol. CTP + Phosphatidate <=> Diphosphate + CDP-diacylglycerol (R01799, EC 2.7.7.41). Catalysed by phosphatidate cytidylyltransferase: E5R92_01435.
* Phosphatidate <=> 1-Acyl-sn-glycerol 3-phosphate. Phosphatidate + CoA <=> 1-Acyl-sn-glycerol 3-phosphate + Acyl-CoA (R02241, EC 2.3.1.51). Catalysed by 1-acyl-sn-glycerol-3-phosphate acyltransferase: E5R92_04255.
* ADP <=> ATP. ATP + NDP <=> ADP + Nucleoside triphosphate (R00331, EC 2.7.4.6). Catalysed by nucleoside-diphosphate kinase: E5R92_02480.
* L-Glutamate 5-semialdehyde <=> L-Glutamyl 5-phosphate. L-Glutamate 5-semialdehyde + Orthophosphate + NADP+ <=> L-Glutamyl 5-phosphate + NADPH + H+ (R03313, EC 1.2.1.41). Catalysed by glutamate-5-semialdehyde dehydrogenase: E5R92_05205.
* N-Acetyl-L-glutamate 5-semialdehyde <=> N-Acetyl-L-glutamate 5-phosphate. N-Acetyl-L-glutamate 5-semialdehyde + Orthophosphate + NADP+ <=> N-Acetyl-L-glutamate 5-phosphate + NADPH + H+ (R03443, EC 1.2.1.38). Catalysed by N-acetyl-gamma-glutamyl-phosphate reductase: E5R92_00905.
* L-Ornithine <=> Putrescine. L-Ornithine <=> Putrescine + CO2 (R00670, EC 4.1.1.17). Catalysed by ornithine decarboxylase: E5R92_05300.
* S-Adenosylmethioninamine + Putrescine <=> Spermidine. S-Adenosylmethioninamine + Putrescine <=> 5'-Methylthioadenosine + Spermidine (R01920, EC 2.5.1.16). Catalysed by spermidine synthase: speD (E5R92_07340).
* sn-Glycerol 3-phosphate <=> Glycerone phosphate. sn-Glycerol 3-phosphate + NAD+ <=> Glycerone phosphate + NADH + H+ (R00842, EC 1.1.1.94). Catalysed by glycerol-3-phosphate dehydrogenase (NAD(P)+): E5R92_06775.
* sn-Glycerol 3-phosphate <=> Glycerone phosphate. sn-Glycerol 3-phosphate + NADP+ <=> Glycerone phosphate + NADPH + H+ (R00844, EC 1.1.1.94). Catalysed by glycerol-3-phosphate dehydrogenase (NAD(P)+): E5R92_06775.
* sn-Glycerol 3-phosphate <=> Glycerone phosphate. sn-Glycerol 3-phosphate + FAD <=> Glycerone phosphate + FADH2 (R00848, EC 1.1.5.3). Catalysed by glycerol-3-phosphate dehydrogenase subunit C: E5R92_04315.
* sn-Glycerol 3-phosphate <=> 1-Acyl-sn-glycerol 3-phosphate. Acyl phosphate + sn-Glycerol 3-phosphate <=> 1-Acyl-sn-glycerol 3-phosphate + Orthophosphate (R12241, EC 2.3.1.275). Catalysed by acyl phosphate:glycerol-3-phosphate acyltransferase: plsY (E5R92_00620).
* D-Ribulose 5-phosphate <=> D-Xylulose 5-phosphate (R01529, EC 5.1.3.1). Catalysed by ribulose-phosphate 3-epimerase: E5R92_04720.
* 2-Polyprenyl-6-methoxyphenol <=> 2-Polyprenyl-6-methoxy-1,4-benzoquinone. 2-Polyprenyl-6-methoxyphenol + Oxygen <=> 2-Polyprenyl-6-methoxy-1,4-benzoquinone + H2O (R08773, EC 1.14.13.-). Catalysed by 2-octaprenyl-6-methoxyphenol hydroxylase: E5R92_04690.
* 2-Polyprenyl-6-methoxy-1,4-benzoquinone <=> 2-Polyprenyl-3-methyl-6-methoxy-1,4-benzoquinone. 2-Polyprenyl-6-methoxy-1,4-benzoquinone + S-Adenosyl-L-methionine <=> 2-Polyprenyl-3-methyl-6-methoxy-1,4-benzoquinone + S-Adenosyl-L-homocysteine (R08774). Catalysed by demethylmenaquinone methyltransferase / 2-methoxy-6-polyprenyl-1,4-benzoquinol methylase: ubiE.
* 2-Polyprenyl-3-methyl-6-methoxy-1,4-benzoquinone <=> 2-Polyprenyl-3-methyl-5-hydroxy-6-methoxy-1,4-benzoquinone. 2-Polyprenyl-3-methyl-6-methoxy-1,4-benzoquinone + Reduced acceptor + Oxygen <=> 2-Polyprenyl-3-methyl-5-hydroxy-6-methoxy-1,4-benzoquinone + Acceptor + H2O (R08775, EC 1.14.13.-). Catalysed by 3-demethoxyubiquinol 3-hydroxylase: E5R92_04220.
* D-Fructose 1,6-bisphosphate <=> Glycerone phosphate + D-Glyceraldehyde 3-phosphate (R01068, EC 4.1.2.13). Catalysed by fructose-bisphosphate aldolase, class I: E5R92_03140.
* D-Glyceraldehyde 3-phosphate <=> Glycerone phosphate (R01015, EC 5.3.1.1). Catalysed by triosephosphate isomerase (TIM): E5R92_01355.
* D-Glyceraldehyde 3-phosphate <=> 3-Phospho-D-glyceroyl phosphate. D-Glyceraldehyde 3-phosphate + Orthophosphate + NAD+ <=> 3-Phospho-D-glyceroyl phosphate + NADH + H+ (R01061, EC 1.2.1.12). Catalysed by glyceraldehyde 3-phosphate dehydrogenase (phosphorylating): gap (E5R92_03130).
* D-Glyceraldehyde 3-phosphate + D-Fructose 6-phosphate <=> D-Erythrose 4-phosphate + D-Xylulose 5-phosphate. D-Fructose 6-phosphate + D-Glyceraldehyde 3-phosphate <=> D-Erythrose 4-phosphate + D-Xylulose 5-phosphate (R01067, EC 2.2.1.1). Catalysed by transketolase: tkt (E5R92_03125).
* D-Glyceraldehyde 3-phosphate + Sedoheptulose 7-phosphate <=> D-Xylulose 5-phosphate + D-Ribose 5-phosphate. Sedoheptulose 7-phosphate + D-Glyceraldehyde 3-phosphate <=> D-Ribose 5-phosphate + D-Xylulose 5-phosphate (R01641, EC 2.2.1.1). Catalysed by transketolase: tkt.
* D-Ribose 5-phosphate <=> 5-Phospho-alpha-D-ribose 1-diphosphate. ATP + D-Ribose 5-phosphate <=> AMP + 5-Phospho-alpha-D-ribose 1-diphosphate (R01049, EC 2.7.6.1). Catalysed by ribose-phosphate pyrophosphokinase: E5R92_05825.
* D-Ribose 5-phosphate <=> D-Ribulose 5-phosphate (R01056, EC 5.3.1.6). Catalysed by ribose 5-phosphate isomerase B: rpiB (E5R92_00795).
* D-Glyceraldehyde 3-phosphate + Sedoheptulose 7-phosphate <=> D-Erythrose 4-phosphate + D-Fructose 6-phosphate. Sedoheptulose 7-phosphate + D-Glyceraldehyde 3-phosphate <=> D-Erythrose 4-phosphate + D-Fructose 6-phosphate (R08575, EC 2.2.1.2). Catalysed by transaldolase: E5R92_03515.
* D-Fructose 6-phosphate <=> D-Fructose 1,6-bisphosphate. D-Fructose 1,6-bisphosphate + H2O <=> D-Fructose 6-phosphate + Orthophosphate (R00762, EC 3.1.3.11). Catalysed by fructose-1,6-bisphosphatase II / sedoheptulose-1,7-bisphosphatase: glpX (E5R92_00970).
* 2-Oxoadipate <=> Glutaryl-CoA. 2-Oxoadipate + CoA + NAD+ <=> Glutaryl-CoA + CO2 + NADH + H+ (R01933, EC 1.2.1.-). Catalysed by dihydrolipoyl dehydrogenase: lpdA; 2-oxoglutarate dehydrogenase E2 component (dihydrolipoamide succinyltransferase): odhB.
* Indole <=> L-Tryptophan. L-Serine + Indole <=> L-Tryptophan + H2O (R00674, EC 4.2.1.20). Catalysed by tryptophan synthase alpha chain: trpA; tryptophan synthase beta chain: trpB.
* Agmatine <=> Putrescine. Agmatine + H2O <=> Putrescine + Urea (R01157, EC 3.5.3.11). Catalysed by agmatinase: speB (E5R92_05290).
* N1-(3-Aminopropyl)agmatine <=> Spermidine. N1-(3-Aminopropyl)agmatine + H2O <=> Spermidine + Urea (R10347, EC 3.5.3.24). Catalysed by N1-aminopropylagmatine ureohydrolase: speB.
* Prephenate <=> 3-(4-Hydroxyphenyl)pyruvate. Prephenate + NAD+ <=> 3-(4-Hydroxyphenyl)pyruvate + CO2 + NADH + H+ (R01728, EC 1.3.1.12). Catalysed by cyclohexadieny/prephenate dehydrogenase: E5R92_05250.
* Isocitrate <=> Oxalosuccinate. Isocitrate + NADP+ <=> Oxalosuccinate + NADPH + H+ (R01899, EC 1.1.1.42). Catalysed by isocitrate dehydrogenase: E5R92_02850.
* Oxalosuccinate <=> 2-Oxoglutarate. Oxalosuccinate <=> 2-Oxoglutarate + CO2 (R00268, EC 1.1.1.42). Catalysed by isocitrate dehydrogenase: E5R92_02850.
* (S)-Malate <=> Fumarate. (S)-Malate <=> Fumarate + H2O (R01082, EC 4.2.1.2). Catalysed by fumarate hydratase, class II: fumC (E5R92_06285).
* D-Glucose 1-phosphate <=> alpha-D-Glucose 6-phosphate (R00959, EC 5.4.2.2). Catalysed by phosphomannomutase / phosphoglucomutase: E5R92_00210.
* alpha-D-Glucose 6-phosphate <=> beta-D-Glucose 6-phosphate (R02739, EC 5.3.1.9). Catalysed by glucose-6-phosphate isomerase: E5R92_05535.
* alpha-D-Glucose 6-phosphate <=> beta-D-Fructose 6-phosphate (R02740, EC 5.3.1.9). Catalysed by glucose-6-phosphate isomerase: E5R92_05535.
* alpha-D-Glucose 6-phosphate <=> D-Fructose 6-phosphate (R13199, EC 5.3.1.9). Catalysed by glucose-6-phosphate isomerase: E5R92_05535.
* D-Glucose 1-phosphate <=> D-Glucose 6-phosphate (R08639, EC 5.4.2.2). Catalysed by phosphomannomutase / phosphoglucomutase: E5R92_00210.
* D-Glucose 6-phosphate <=> D-Fructose 6-phosphate (R00771, EC 5.3.1.9). Catalysed by glucose-6-phosphate isomerase: E5R92_05535.
* 1D-myo-Inositol 3-phosphate <=> myo-Inositol. 1D-myo-Inositol 3-phosphate + H2O <=> myo-Inositol + Orthophosphate (R01187, EC 3.1.3.25). Catalysed by myo-inositol-1(or 4)-monophosphatase: E5R92_03155.
* L-Homoserine <=> O-Succinyl-L-homoserine. Succinyl-CoA + L-Homoserine <=> CoA + O-Succinyl-L-homoserine (R01777, EC 2.3.1.46). Catalysed by homoserine O-acetyltransferase/O-succinyltransferase: E5R92_05240.
* Succinate <=> Succinyl-CoA. ATP + Succinate + CoA <=> ADP + Orthophosphate + Succinyl-CoA (R00405, EC 6.2.1.5). Catalysed by succinyl-CoA synthetase alpha subunit: sucD (E5R92_05135); succinyl-CoA synthetase beta subunit: sucC (E5R92_05130).
* Succinate <=> Fumarate. Quinone + Succinate <=> Hydroquinone + Fumarate (R02164, EC 1.3.5.1). Catalysed by succinate dehydrogenase flavoprotein subunit: E5R92_05110; succinate dehydrogenase iron-sulfur subunit: E5R92_05115; succinate dehydrogenase cytochrome b subunit: sdhC (E5R92_05100); succinate dehydrogenase membrane anchor subunit: sdhD (E5R92_05105).
* L-Threonine <=> Glycine. L-Threonine <=> Glycine + Acetaldehyde (R00751, EC 4.1.2.48). Catalysed by threonine aldolase: E5R92_02625.
* Fe-coproporphyrin III <=> Coproporphyrin III. Fe-coproporphyrin III + 2 H+ <=> Coproporphyrin III + Fe2+ (R11329, EC 4.99.1.9). Catalysed by protoporphyrin/coproporphyrin ferrochelatase: hemH.
* Aminofructose 6-phosphate <=> Iminoerythrose 4-phosphate. Aminofructose 6-phosphate + D-Ribose 5-phosphate <=> Iminoerythrose 4-phosphate + Sedoheptulose 7-phosphate (R06590, EC 2.2.1.1). Catalysed by transketolase: tkt.
* AMP <=> ADP. ATP + AMP <=> 2 ADP (R00127, EC 2.7.4.3). Catalysed by adenylate kinase: E5R92_00550.
* IMP <=> 1-(5'-Phosphoribosyl)-5-formamido-4-imidazolecarboxamide. IMP + H2O <=> 1-(5'-Phosphoribosyl)-5-formamido-4-imidazolecarboxamide (R01127, EC 3.5.4.10). Catalysed by phosphoribosylaminoimidazolecarboxamide formyltransferase / IMP cyclohydrolase: purH (E5R92_04710).
* IMP <=> Xanthosine 5'-phosphate. IMP + NAD+ + H2O <=> Xanthosine 5'-phosphate + NADH + H+ (R01130, EC 1.1.1.205). Catalysed by IMP dehydrogenase: E5R92_02825.
* N-Acetylornithine <=> L-Ornithine. N-Acetylornithine + H2O <=> Acetate + L-Ornithine (R00669, EC 3.5.1.16). Catalysed by acetylornithine deacetylase: argE (E5R92_06615).
* 5-Phosphoribosylamine <=> 5-Phospho-alpha-D-ribose 1-diphosphate. 5-Phosphoribosylamine + Diphosphate + L-Glutamate <=> L-Glutamine + 5-Phospho-alpha-D-ribose 1-diphosphate + H2O (R01072, EC 2.4.2.14). Catalysed by amidophosphoribosyltransferase: E5R92_02570.
* L-Leucine <=> 4-Methyl-2-oxopentanoate. L-Leucine + 2-Oxoglutarate <=> 4-Methyl-2-oxopentanoate + L-Glutamate (R01090, EC 2.6.1.42). Catalysed by branched-chain amino acid aminotransferase: E5R92_05865.
* Apo-[acyl-carrier protein] <=> Acyl-carrier protein. CoA + Apo-[acyl-carrier protein] <=> Adenosine 3',5'-bisphosphate + Acyl-carrier protein (R01625, EC 2.7.8.7). Catalysed by holo-[acyl-carrier protein] synthase: acpS (E5R92_00765).
* N-Acetylornithine <=> N-Acetyl-L-glutamate 5-semialdehyde. N-Acetylornithine + 2-Oxoglutarate <=> N-Acetyl-L-glutamate 5-semialdehyde + L-Glutamate (R02283, EC 2.6.1.11). Catalysed by acetylornithine/N-succinyldiaminopimelate aminotransferase: E5R92_03665.
* 5-Phosphoribosylamine <=> 5'-Phosphoribosylglycinamide. ATP + 5-Phosphoribosylamine + Glycine <=> ADP + Orthophosphate + 5'-Phosphoribosylglycinamide (R04144, EC 6.3.4.13). Catalysed by phosphoribosylamine---glycine ligase: purD (E5R92_05545).
* 5'-Phosphoribosylglycinamide <=> 5'-Phosphoribosyl-N-formylglycinamide. 10-Formyltetrahydrofolate + 5'-Phosphoribosylglycinamide <=> Tetrahydrofolate + 5'-Phosphoribosyl-N-formylglycinamide (R04325, EC 2.1.2.2). Catalysed by phosphoribosylglycinamide formyltransferase 1: purN (E5R92_02475).
* 5'-Phosphoribosyl-N-formylglycinamide <=> 2-(Formamido)-N1-(5'-phosphoribosyl)acetamidine. ATP + 5'-Phosphoribosyl-N-formylglycinamide + L-Glutamine + H2O <=> ADP + Orthophosphate + 2-(Formamido)-N1-(5'-phosphoribosyl)acetamidine + L-Glutamate (R04463, EC 6.3.5.3). Catalysed by phosphoribosylformylglycinamidine synthase subunit PurS: purS (E5R92_00315); phosphoribosylformylglycinamidine synthase subunit PurQ / glutaminase: purQ; phosphoribosylformylglycinamidine synthase subunit PurL: purL (E5R92_00305).
* 2-(Formamido)-N1-(5'-phosphoribosyl)acetamidine <=> Aminoimidazole ribotide. ATP + 2-(Formamido)-N1-(5'-phosphoribosyl)acetamidine <=> ADP + Orthophosphate + Aminoimidazole ribotide (R04208, EC 6.3.3.1). Catalysed by phosphoribosylformylglycinamidine cyclo-ligase: E5R92_02470.
* Aminoimidazole ribotide <=> 5-Carboxyamino-1-(5-phospho-D-ribosyl)imidazole. ATP + Aminoimidazole ribotide + HCO3- <=> ADP + Orthophosphate + 5-Carboxyamino-1-(5-phospho-D-ribosyl)imidazole (R07404, EC 6.3.4.18). Catalysed by 5-(carboxyamino)imidazole ribonucleotide synthase: E5R92_06860.
* 5-Carboxyamino-1-(5-phospho-D-ribosyl)imidazole <=> 1-(5-Phospho-D-ribosyl)-5-amino-4-imidazolecarboxylate (R07405, EC 5.4.99.18). Catalysed by 5-(carboxyamino)imidazole ribonucleotide mutase: purE (E5R92_06865).
* 1-(5-Phospho-D-ribosyl)-5-amino-4-imidazolecarboxylate <=> 1-(5'-Phosphoribosyl)-5-amino-4-(N-succinocarboxamide)-imidazole. ATP + 1-(5-Phospho-D-ribosyl)-5-amino-4-imidazolecarboxylate + L-Aspartate <=> ADP + Orthophosphate + 1-(5'-Phosphoribosyl)-5-amino-4-(N-succinocarboxamide)-imidazole (R04591, EC 6.3.2.6). Catalysed by phosphoribosylaminoimidazole-succinocarboxamide synthase: E5R92_00320.
* 1-(5'-Phosphoribosyl)-5-amino-4-(N-succinocarboxamide)-imidazole <=> 1-(5'-Phosphoribosyl)-5-amino-4-imidazolecarboxamide. 1-(5'-Phosphoribosyl)-5-amino-4-(N-succinocarboxamide)-imidazole <=> Fumarate + 1-(5'-Phosphoribosyl)-5-amino-4-imidazolecarboxamide (R04559, EC 4.3.2.2). Catalysed by adenylosuccinate lyase: E5R92_00325.
* 1-(5'-Phosphoribosyl)-5-amino-4-imidazolecarboxamide <=> 1-(5'-Phosphoribosyl)-5-formamido-4-imidazolecarboxamide. 10-Formyltetrahydrofolate + 1-(5'-Phosphoribosyl)-5-amino-4-imidazolecarboxamide <=> Tetrahydrofolate + 1-(5'-Phosphoribosyl)-5-formamido-4-imidazolecarboxamide (R04560, EC 2.1.2.3). Catalysed by phosphoribosylaminoimidazolecarboxamide formyltransferase / IMP cyclohydrolase: purH.
* 2-Octaprenyl-6-methoxy-1,4-benzoquinone <=> 2-Octaprenyl-3-methyl-6-methoxy-1,4-benzoquinone. 2-Octaprenyl-6-methoxy-1,4-benzoquinone + S-Adenosyl-L-methionine <=> 2-Octaprenyl-3-methyl-6-methoxy-1,4-benzoquinone + S-Adenosyl-L-homocysteine (R04990). Catalysed by demethylmenaquinone methyltransferase / 2-methoxy-6-polyprenyl-1,4-benzoquinol methylase: ubiE.
* 2-Octaprenyl-3-methyl-5-hydroxy-6-methoxy-1,4-benzoquinone <=> Ubiquinone-8. 2-Octaprenyl-3-methyl-5-hydroxy-6-methoxy-1,4-benzoquinone + S-Adenosyl-L-methionine <=> Ubiquinone-8 + S-Adenosyl-L-homocysteine (R05614, EC 2.1.1.64). Catalysed by 2-polyprenyl-6-hydroxyphenyl methylase / 3-demethylubiquinone-9 3-methyltransferase: ubiG.
* UDP-glucose <=> D-Glucose 1-phosphate. UTP + D-Glucose 1-phosphate <=> Diphosphate + UDP-glucose (R00289, EC 2.7.7.9). Catalysed by UTP--glucose-1-phosphate uridylyltransferase: E5R92_00595.
* D-Fructose <=> D-Fructose 6-phosphate. ATP + D-Fructose <=> ADP + D-Fructose 6-phosphate (R00760, EC 2.7.1.4). Catalysed by fructokinase: E5R92_02210.
* Prephytoene diphosphate <=> all-trans-Phytoene + Diphosphate (R07270, EC 2.5.1.32). Catalysed by 15-cis-phytoene synthase: E5R92_05685.
* Enzyme N6-(dihydrolipoyl)lysine + NAD+ <=> Enzyme N6-(lipoyl)lysine + NADH + H+ (R07618, EC 1.8.1.4). Catalysed by dihydrolipoyl dehydrogenase: lpdA.

[Other genes on the map]
* E5R92_02965: pyruvate, phosphate dikinase [K01006; EC 2.7.9.1]
* plsX (E5R92_00860): phosphate acyltransferase PlsX [K03621; EC 2.3.1.274]

The pathway described above: Biosynthesis of secondary metabolites - Candidatus Pelagibacter giovannonii
KEGG pathway peg01110

[Modules complete in this genome]
* Valine/isoleucine biosynthesis, pyruvate => valine / 2-oxobutanoate => isoleucine (M00019)
* Cysteine biosynthesis, serine => cysteine (M00021)
* Tryptophan biosynthesis, chorismate => tryptophan (M00023)
* Glyoxylate cycle (M00012)
* Threonine biosynthesis, aspartate => homoserine => threonine (M00018)
* Lycopene biosynthesis, geranylgeranyl-PP => lycopene (M00097)
* Leucine biosynthesis, 2-oxoisovalerate => 2-oxoisocaproate (M00432)
